Transport [ce, erm] in Saccharomyces cerevisiae S288C
Subsystem of The Consensus Genome-Scale Metabolic Model of Yeast (hongzhonglu/digital_cell_course), a genome-scale metabolic model of Saccharomyces cerevisiae S288C. It holds 52 reactions and 1 gene.

1. 1-phosphatidyl-1D-myo-inositol (1-16:0, 2-16:1) transport, ER membrane-cell envelope (r_3869)
   1-phosphatidyl-1D-myo-inositol (1-16:0, 2-16:1) [endoplasmic reticulum membrane] ⇌ 1-phosphatidyl-1D-myo-inositol (1-16:0, 2-16:1) [cell envelope]

2. 1-phosphatidyl-1D-myo-inositol (1-16:1, 2-16:1) transport, ER membrane-cell envelope (r_3870)
   1-phosphatidyl-1D-myo-inositol (1-16:1, 2-16:1) [endoplasmic reticulum membrane] ⇌ 1-phosphatidyl-1D-myo-inositol (1-16:1, 2-16:1) [cell envelope]

3. 1-phosphatidyl-1D-myo-inositol (1-18:0, 2-16:1) transport, ER membrane-cell envelope (r_3871)
   1-phosphatidyl-1D-myo-inositol (1-18:0, 2-16:1) [endoplasmic reticulum membrane] ⇌ 1-phosphatidyl-1D-myo-inositol (1-18:0, 2-16:1) [cell envelope]

4. 1-phosphatidyl-1D-myo-inositol (1-18:1, 2-16:1) transport, ER membrane-cell envelope (r_3872)
   1-phosphatidyl-1D-myo-inositol (1-18:1, 2-16:1) [endoplasmic reticulum membrane] ⇌ 1-phosphatidyl-1D-myo-inositol (1-18:1, 2-16:1) [cell envelope]

5. 1-phosphatidyl-1D-myo-inositol (1-16:0, 2-18:1) transport, ER membrane-cell envelope (r_3873)
   1-phosphatidyl-1D-myo-inositol (1-16:0, 2-18:1) [endoplasmic reticulum membrane] ⇌ 1-phosphatidyl-1D-myo-inositol (1-16:0, 2-18:1) [cell envelope]

6. 1-phosphatidyl-1D-myo-inositol (1-16:1, 2-18:1) transport, ER membrane-cell envelope (r_3874)
   1-phosphatidyl-1D-myo-inositol (1-16:1, 2-18:1) [endoplasmic reticulum membrane] ⇌ 1-phosphatidyl-1D-myo-inositol (1-16:1, 2-18:1) [cell envelope]

7. 1-phosphatidyl-1D-myo-inositol (1-18:0, 2-18:1) transport, ER membrane-cell envelope (r_3875)
   1-phosphatidyl-1D-myo-inositol (1-18:0, 2-18:1) [endoplasmic reticulum membrane] ⇌ 1-phosphatidyl-1D-myo-inositol (1-18:0, 2-18:1) [cell envelope]

8. 1-phosphatidyl-1D-myo-inositol (1-18:1, 2-18:1) transport, ER membrane-cell envelope (r_3876)
   1-phosphatidyl-1D-myo-inositol (1-18:1, 2-18:1) [endoplasmic reticulum membrane] ⇌ 1-phosphatidyl-1D-myo-inositol (1-18:1, 2-18:1) [cell envelope]

9. phosphatidylcholine (1-16:0, 2-16:1) transport, ER membrane-cell envelope (r_3877)
   phosphatidylcholine (1-16:0, 2-16:1) [endoplasmic reticulum membrane] ⇌ phosphatidylcholine (1-16:0, 2-16:1) [cell envelope]

10. phosphatidylcholine (1-16:1, 2-16:1) transport, ER membrane-cell envelope (r_3878)
   phosphatidylcholine (1-16:1, 2-16:1) [endoplasmic reticulum membrane] ⇌ phosphatidylcholine (1-16:1, 2-16:1) [cell envelope]

11. phosphatidylcholine (1-18:0, 2-16:1) transport, ER membrane-cell envelope (r_3879)
   phosphatidylcholine (1-18:0, 2-16:1) [endoplasmic reticulum membrane] ⇌ phosphatidylcholine (1-18:0, 2-16:1) [cell envelope]

12. phosphatidylcholine (1-18:1, 2-16:1) transport, ER membrane-cell envelope (r_3880)
   phosphatidylcholine (1-18:1, 2-16:1) [endoplasmic reticulum membrane] ⇌ phosphatidylcholine (1-18:1, 2-16:1) [cell envelope]

13. phosphatidylcholine (1-16:0, 2-18:1) transport, ER membrane-cell envelope (r_3881)
   phosphatidylcholine (1-16:0, 2-18:1) [endoplasmic reticulum membrane] ⇌ phosphatidylcholine (1-16:0, 2-18:1) [cell envelope]

14. phosphatidylcholine (1-16:1, 2-18:1) transport, ER membrane-cell envelope (r_3882)
   phosphatidylcholine (1-16:1, 2-18:1) [endoplasmic reticulum membrane] ⇌ phosphatidylcholine (1-16:1, 2-18:1) [cell envelope]

15. phosphatidylcholine (1-18:0, 2-18:1) transport, ER membrane-cell envelope (r_3883)
   phosphatidylcholine (1-18:0, 2-18:1) [endoplasmic reticulum membrane] ⇌ phosphatidylcholine (1-18:0, 2-18:1) [cell envelope]

16. phosphatidylcholine (1-18:1, 2-18:1) transport, ER membrane-cell envelope (r_3884)
   phosphatidylcholine (1-18:1, 2-18:1) [endoplasmic reticulum membrane] ⇌ phosphatidylcholine (1-18:1, 2-18:1) [cell envelope]

17. phosphatidyl-L-serine (1-16:0, 2-16:1) transport, ER membrane-cell envelope (r_3893)
   phosphatidyl-L-serine (1-16:0, 2-16:1) [endoplasmic reticulum membrane] ⇌ phosphatidyl-L-serine (1-16:0, 2-16:1) [cell envelope]
   Genes: NEO1

18. phosphatidyl-L-serine (1-16:1, 2-16:1) transport, ER membrane-cell envelope (r_3894)
   phosphatidyl-L-serine (1-16:1, 2-16:1) [endoplasmic reticulum membrane] ⇌ phosphatidyl-L-serine (1-16:1, 2-16:1) [cell envelope]
   Genes: NEO1

19. phosphatidyl-L-serine (1-18:0, 2-16:1) transport, ER membrane-cell envelope (r_3895)
   phosphatidyl-L-serine (1-18:0, 2-16:1) [endoplasmic reticulum membrane] ⇌ phosphatidyl-L-serine (1-18:0, 2-16:1) [cell envelope]
   Genes: NEO1

20. phosphatidyl-L-serine (1-18:1, 2-16:1) transport, ER membrane-cell envelope (r_3896)
   phosphatidyl-L-serine (1-18:1, 2-16:1) [endoplasmic reticulum membrane] ⇌ phosphatidyl-L-serine (1-18:1, 2-16:1) [cell envelope]
   Genes: NEO1

21. phosphatidyl-L-serine (1-16:0, 2-18:1) transport, ER membrane-cell envelope (r_3897)
   phosphatidyl-L-serine (1-16:0, 2-18:1) [endoplasmic reticulum membrane] ⇌ phosphatidyl-L-serine (1-16:0, 2-18:1) [cell envelope]
   Genes: NEO1

22. phosphatidyl-L-serine (1-16:1, 2-18:1) transport, ER membrane-cell envelope (r_3898)
   phosphatidyl-L-serine (1-16:1, 2-18:1) [endoplasmic reticulum membrane] ⇌ phosphatidyl-L-serine (1-16:1, 2-18:1) [cell envelope]
   Genes: NEO1

23. phosphatidyl-L-serine (1-18:0, 2-18:1) transport, ER membrane-cell envelope (r_3899)
   phosphatidyl-L-serine (1-18:0, 2-18:1) [endoplasmic reticulum membrane] ⇌ phosphatidyl-L-serine (1-18:0, 2-18:1) [cell envelope]
   Genes: NEO1

24. phosphatidyl-L-serine (1-18:1, 2-18:1) transport, ER membrane-cell envelope (r_3900)
   phosphatidyl-L-serine (1-18:1, 2-18:1) [endoplasmic reticulum membrane] ⇌ phosphatidyl-L-serine (1-18:1, 2-18:1) [cell envelope]
   Genes: NEO1

25. lignoceric acid transport, cell envelope-ER membrane (r_3901)
   lignoceric acid [cell envelope] ⇌ lignoceric acid [endoplasmic reticulum membrane]
   MetaNetX MNXR128298

26. cerotic acid transport, cell envelope-ER membrane (r_3902)
   cerotic acid [cell envelope] ⇌ cerotic acid [endoplasmic reticulum membrane]
   MetaNetX MNXR136128

27. phosphatidate (1-16:0, 2-16:1) transport, cell envelope-ER membrane (r_3903)
   phosphatidate (1-16:0, 2-16:1) [cell envelope] ⇌ phosphatidate (1-16:0, 2-16:1) [endoplasmic reticulum membrane]

28. phosphatidate (1-16:1, 2-16:1) transport, cell envelope-ER membrane (r_3904)
   phosphatidate (1-16:1, 2-16:1) [cell envelope] ⇌ phosphatidate (1-16:1, 2-16:1) [endoplasmic reticulum membrane]

29. phosphatidate (1-18:0, 2-16:1) transport, cell envelope-ER membrane (r_3905)
   phosphatidate (1-18:0, 2-16:1) [cell envelope] ⇌ phosphatidate (1-18:0, 2-16:1) [endoplasmic reticulum membrane]

30. phosphatidate (1-18:1, 2-16:1) transport, cell envelope-ER membrane (r_3906)
   phosphatidate (1-18:1, 2-16:1) [cell envelope] ⇌ phosphatidate (1-18:1, 2-16:1) [endoplasmic reticulum membrane]

31. phosphatidate (1-16:0, 2-18:1) transport, cell envelope-ER membrane (r_3907)
   phosphatidate (1-16:0, 2-18:1) [cell envelope] ⇌ phosphatidate (1-16:0, 2-18:1) [endoplasmic reticulum membrane]

32. phosphatidate (1-16:1, 2-18:1) transport, cell envelope-ER membrane (r_3908)
   phosphatidate (1-16:1, 2-18:1) [cell envelope] ⇌ phosphatidate (1-16:1, 2-18:1) [endoplasmic reticulum membrane]

33. phosphatidate (1-18:0, 2-18:1) transport, cell envelope-ER membrane (r_3909)
   phosphatidate (1-18:0, 2-18:1) [cell envelope] ⇌ phosphatidate (1-18:0, 2-18:1) [endoplasmic reticulum membrane]

34. phosphatidate (1-18:1, 2-18:1) transport, cell envelope-ER membrane (r_3910)
   phosphatidate (1-18:1, 2-18:1) [cell envelope] ⇌ phosphatidate (1-18:1, 2-18:1) [endoplasmic reticulum membrane]

35. 1-phosphatidyl-1D-myo-inositol 4-phosphate (1-16:0, 2-16:1) transport, cell envelope-ER membrane (r_3911)
   1-phosphatidyl-1D-myo-inositol 4-phosphate (1-16:0, 2-16:1) [cell envelope] ⇌ 1-phosphatidyl-1D-myo-inositol 4-phosphate (1-16:0, 2-16:1) [endoplasmic reticulum membrane]

36. 1-phosphatidyl-1D-myo-inositol 4-phosphate (1-16:1, 2-16:1) transport, cell envelope-ER membrane (r_3912)
   1-phosphatidyl-1D-myo-inositol 4-phosphate (1-16:1, 2-16:1) [cell envelope] ⇌ 1-phosphatidyl-1D-myo-inositol 4-phosphate (1-16:1, 2-16:1) [endoplasmic reticulum membrane]

37. 1-phosphatidyl-1D-myo-inositol 4-phosphate (1-18:0, 2-16:1) transport, cell envelope-ER membrane (r_3913)
   1-phosphatidyl-1D-myo-inositol 4-phosphate (1-18:0, 2-16:1) [cell envelope] ⇌ 1-phosphatidyl-1D-myo-inositol 4-phosphate (1-18:0, 2-16:1) [endoplasmic reticulum membrane]

38. 1-phosphatidyl-1D-myo-inositol 4-phosphate (1-18:1, 2-16:1) transport, cell envelope-ER membrane (r_3914)
   1-phosphatidyl-1D-myo-inositol 4-phosphate (1-18:1, 2-16:1) [cell envelope] ⇌ 1-phosphatidyl-1D-myo-inositol 4-phosphate (1-18:1, 2-16:1) [endoplasmic reticulum membrane]

39. 1-phosphatidyl-1D-myo-inositol 4-phosphate (1-16:0, 2-18:1) transport, cell envelope-ER membrane (r_3915)
   1-phosphatidyl-1D-myo-inositol 4-phosphate (1-16:0, 2-18:1) [cell envelope] ⇌ 1-phosphatidyl-1D-myo-inositol 4-phosphate (1-16:0, 2-18:1) [endoplasmic reticulum membrane]

40. 1-phosphatidyl-1D-myo-inositol 4-phosphate (1-16:1, 2-18:1) transport, cell envelope-ER membrane (r_3916)
   1-phosphatidyl-1D-myo-inositol 4-phosphate (1-16:1, 2-18:1) [cell envelope] ⇌ 1-phosphatidyl-1D-myo-inositol 4-phosphate (1-16:1, 2-18:1) [endoplasmic reticulum membrane]

41. 1-phosphatidyl-1D-myo-inositol 4-phosphate (1-18:0, 2-18:1) transport, cell envelope-ER membrane (r_3917)
   1-phosphatidyl-1D-myo-inositol 4-phosphate (1-18:0, 2-18:1) [cell envelope] ⇌ 1-phosphatidyl-1D-myo-inositol 4-phosphate (1-18:0, 2-18:1) [endoplasmic reticulum membrane]

42. 1-phosphatidyl-1D-myo-inositol 4-phosphate (1-18:1, 2-18:1) transport, cell envelope-ER membrane (r_3918)
   1-phosphatidyl-1D-myo-inositol 4-phosphate (1-18:1, 2-18:1) [cell envelope] ⇌ 1-phosphatidyl-1D-myo-inositol 4-phosphate (1-18:1, 2-18:1) [endoplasmic reticulum membrane]

43. 1-phosphatidyl-1D-myo-inositol 4,5-bisphosphate (1-16:0, 2-16:1) transport, cell envelope-ER membrane (r_3919)
   1-phosphatidyl-1D-myo-inositol 4,5-bisphosphate (1-16:0, 2-16:1) [cell envelope] ⇌ 1-phosphatidyl-1D-myo-inositol 4,5-bisphosphate (1-16:0, 2-16:1) [endoplasmic reticulum membrane]

44. 1-phosphatidyl-1D-myo-inositol 4,5-bisphosphate (1-16:1, 2-16:1) transport, cell envelope-ER membrane (r_3920)
   1-phosphatidyl-1D-myo-inositol 4,5-bisphosphate (1-16:1, 2-16:1) [cell envelope] ⇌ 1-phosphatidyl-1D-myo-inositol 4,5-bisphosphate (1-16:1, 2-16:1) [endoplasmic reticulum membrane]

45. 1-phosphatidyl-1D-myo-inositol 4,5-bisphosphate (1-18:0, 2-16:1) transport, cell envelope-ER membrane (r_3921)
   1-phosphatidyl-1D-myo-inositol 4,5-bisphosphate (1-18:0, 2-16:1) [cell envelope] ⇌ 1-phosphatidyl-1D-myo-inositol 4,5-bisphosphate (1-18:0, 2-16:1) [endoplasmic reticulum membrane]

46. 1-phosphatidyl-1D-myo-inositol 4,5-bisphosphate (1-18:1, 2-16:1) transport, cell envelope-ER membrane (r_3922)
   1-phosphatidyl-1D-myo-inositol 4,5-bisphosphate (1-18:1, 2-16:1) [cell envelope] ⇌ 1-phosphatidyl-1D-myo-inositol 4,5-bisphosphate (1-18:1, 2-16:1) [endoplasmic reticulum membrane]

47. 1-phosphatidyl-1D-myo-inositol 4,5-bisphosphate (1-16:0, 2-18:1) transport, cell envelope-ER membrane (r_3923)
   1-phosphatidyl-1D-myo-inositol 4,5-bisphosphate (1-16:0, 2-18:1) [cell envelope] ⇌ 1-phosphatidyl-1D-myo-inositol 4,5-bisphosphate (1-16:0, 2-18:1) [endoplasmic reticulum membrane]

48. 1-phosphatidyl-1D-myo-inositol 4,5-bisphosphate (1-16:1, 2-18:1) transport, cell envelope-ER membrane (r_3924)
   1-phosphatidyl-1D-myo-inositol 4,5-bisphosphate (1-16:1, 2-18:1) [cell envelope] ⇌ 1-phosphatidyl-1D-myo-inositol 4,5-bisphosphate (1-16:1, 2-18:1) [endoplasmic reticulum membrane]

49. 1-phosphatidyl-1D-myo-inositol 4,5-bisphosphate (1-18:0, 2-18:1) transport, cell envelope-ER membrane (r_3925)
   1-phosphatidyl-1D-myo-inositol 4,5-bisphosphate (1-18:0, 2-18:1) [cell envelope] ⇌ 1-phosphatidyl-1D-myo-inositol 4,5-bisphosphate (1-18:0, 2-18:1) [endoplasmic reticulum membrane]

50. 1-phosphatidyl-1D-myo-inositol 4,5-bisphosphate (1-18:1, 2-18:1) transport, cell envelope-ER membrane (r_3926)
   1-phosphatidyl-1D-myo-inositol 4,5-bisphosphate (1-18:1, 2-18:1) [cell envelope] ⇌ 1-phosphatidyl-1D-myo-inositol 4,5-bisphosphate (1-18:1, 2-18:1) [endoplasmic reticulum membrane]

51. zymosteryl palmitoleate transport, ER membrane-cell envelope (r_3927)
   zymosteryl palmitoleate [endoplasmic reticulum membrane] ⇌ zymosteryl palmitoleate [cell envelope]

52. zymosteryl oleate transport, ER membrane-cell envelope (r_3928)
   zymosteryl oleate [endoplasmic reticulum membrane] ⇌ zymosteryl oleate [cell envelope]